A KEGG organism pathway
Organism: Paenibacillus polymyxa M1 (Prokaryotes > Bacteria > Bacilli > Paenibacillus)
The steps and any description are KEGG's general ones. This genome's genes are matched to them by orthology.

Reaction sequence 1:
1) L-Serine => O-Acetyl-L-serine. L-Serine + Acetyl-CoA <=> O-Acetyl-L-serine + CoA (R00586, EC 2.3.1.30). Catalysed by serine O-acetyltransferase: cysE (PPM_4476).
2) O-Acetyl-L-serine + Hydrogen sulfide => L-Cysteine. O-Acetyl-L-serine + Hydrogen sulfide <=> L-Cysteine + Acetate (R00897, EC 2.5.1.47). Catalysed by cysteine synthase: cysK1 (PPM_0060), cysK3 (PPM_0879), cysK5 (PPM_3227).

Reaction sequence 2 (genes listed for only part of it):
1) Sulfate <=> Adenylyl sulfate. ATP + Sulfate <=> Diphosphate + Adenylyl sulfate (R00529, EC 2.7.7.4). Catalysed by sulfate adenylyltransferase: sat (PPM_4420).
2) Adenylyl sulfate => 3'-Phosphoadenylyl sulfate. ATP + Adenylyl sulfate <=> ADP + 3'-Phosphoadenylyl sulfate (R00509, EC 2.7.1.25). Catalysed by adenylylsulfate kinase: cysC (PPM_2501).
3) 3'-Phosphoadenylyl sulfate => Sulfite. Thioredoxin + 3'-Phosphoadenylyl sulfate <=> Thioredoxin disulfide + Sulfite + Adenosine 3',5'-bisphosphate (R02021, EC 1.8.4.8). Catalysed by phosphoadenosine phosphosulfate reductase: cysH (PPM_4421).
4) Sulfite <=> Hydrogen sulfide. Reaction R00858 or R00859. No gene is listed for this step.

Further reactions:
* 3'-Phosphoadenylyl sulfate => Adenylyl sulfate. 3'-Phosphoadenylyl sulfate + H2O <=> Adenylyl sulfate + Orthophosphate (R00508, EC 3.1.3.7). Catalysed by bifunctional oligoribonuclease and PAP phosphatase NrnA: mipP (PPM_1934).
* O-Succinyl-L-homoserine + Hydrogen sulfide => Succinate + L-Homocysteine. O-Succinyl-L-homoserine + Hydrogen sulfide <=> L-Homocysteine + Succinate (R01288, EC 2.5.1.48). Catalysed by cystathionine gamma-synthase: metC1 (PPM_1376).
* L-Homocysteine => Hydrogen sulfide. L-Homocysteine + H2O <=> Hydrogen sulfide + Ammonia + 2-Oxobutanoate (R01283, EC 4.4.1.2). Catalysed by cystathionine gamma-lyase / homocysteine desulfhydrase: yrhB (PPM_2116).
* Thiosulfate => Sulfite. Thiosulfate + Cyanide ion <=> Sulfite + Thiocyanate (R01931, EC 2.8.1.1). Catalysed by thiosulfate/3-mercaptopyruvate sulfurtransferase: TST (PPM_3528).
* L-Homoserine => O-Succinyl-L-homoserine. Succinyl-CoA + L-Homoserine <=> CoA + O-Succinyl-L-homoserine (R01777, EC 2.3.1.46). Catalysed by homoserine O-succinyltransferase/O-acetyltransferase: metA (PPM_1375).
* Alkanesulfonate => Sulfite. Alkanesulfonate + Reduced FMN + Oxygen <=> Aldehyde + FMN + Sulfite + H2O (R07210, EC 1.14.14.5). Catalysed by FMN reductase: ssuE (PPM_2088).
* Methanesulfonic acid => Sulfite. Methanesulfonic acid + Reduced FMN + Oxygen <=> FMN + Sulfite + H2O + Formaldehyde (R10206, EC 1.14.14.34, 1.14.14.5). Catalysed by FMN reductase: ssuE.

Other genes on the map:
* sbp (PPM_4346): Sulfate-binding protein Sulfate starvation-induced protein 2 [K23163]
* cysT5 (PPM_4345): putative sulfate transport system permease protein cysT [K02046]
* cysW (PPM_4344): Sulfate transport system permease protein cysW [K02047]
* cysA (PPM_1247): sulfate transport system ATP-binding protein [K02045; EC 7.3.2.3]

Name of this pathway: Sulfur metabolism - Paenibacillus polymyxa M1
KEGG pathway ppo00920
Class: Metabolism > Energy metabolism

Sulfur is an essential element for life and the metabolism of organic sulfur compounds plays an important role in the global sulfur cycle. Sulfur occurs in various oxidation states ranging from +6 in sulfate to -2 in sulfide (H2S). Sulfate reduction can occur in both an energy consuming assimilatory pathway and an energy producing dissimilatory pathway. The assimilatory pathway, which is found in a wide range of organisms, produces reduced sulfur compounds for the biosynthesis of S-containing amino acids and does not lead to direct excretion of sulfide. In the dissimilatory pathway, which is restricted to obligatory anaerobic bacterial and archaeal lineages, sulfate (or sulfur) is the terminal electron acceptor of the respiratory chain producing large quantities of inorganic sulfide. Both pathways start from the activation of sulfate by reaction with ATP to form adenylyl sulfate (APS). In the assimilatory pathway APS is converted to 3'-phosphoadenylyl sulfate (PAPS) and then reduced to sulfite, and sulfite is further reduced to sulfide by the assimilatory sulfite reductase. In the dissimilatory pathway APS is directly reduced to sulfite, and sulfite is further reduced to sulfide by the dissimilatory sulfite reductase. The capacity for oxidation of sulfur is quite widespread among bacteria and archaea, comprising phototrophs and chemolithoautotrophs. The SOX (sulfur-oxidation) system is a well-known sulfur oxidation pathway and is found in both photosynthetic and non-photosynthetic sulfur-oxidizing bacteria. Green sulfur bacteria and purple sulfur bacteria carry out anoxygenic photosynthesis with reduced sulfur compounds such as sulfide and elemental sulfur, as well as thiosulfate (in some species with the SOX system), as the electron donor for photoautotrophic growth. In some chemolithoautotrophic sulfur oxidizers (such as Thiobacillus denitrificans), it has been suggested that dissimilatory sulfur reduction enzymes operate in the reverse direction, forming a sulfur oxidation pathway from sulfite to APS and then to sulfate.

Modules complete in this genome:
* Cysteine biosynthesis, serine => cysteine (M00021)
